Arginine and proline metabolism - Streptomyces sp. ICC4
KEGG pathway stic00330
Organism: Streptomyces sp. ICC4 (Prokaryotes > Bacteria > Actinomycetota > Streptomyces)
Projected from a reference pathway through KEGG orthologs, so not all of it need apply to this organism.
Only part of this genome's gene assignments is listed here.
Class: Metabolism > Amino acid metabolism

Proline metabolism (module M00972, complete in this genome):
Step 1: L-Ornithine <=> L-Glutamate 5-semialdehyde. L-Ornithine + 2-Oxoglutarate <=> L-Glutamate 5-semialdehyde + L-Glutamate (R00667, EC 2.6.1.13). Catalysed by ornithine--oxo-acid transaminase: rocD (DRB89_09465), DRB89_36230.
Step 2: L-Glutamate 5-semialdehyde <=> (S)-1-Pyrroline-5-carboxylate. L-Glutamate 5-semialdehyde <=> (S)-1-Pyrroline-5-carboxylate + H2O (R03314). Non-enzymatic.
Step 3: (S)-1-Pyrroline-5-carboxylate <=> L-Proline. L-Proline + NAD+ <=> (S)-1-Pyrroline-5-carboxylate + NADH + H+ (R01248, EC 1.5.1.2). Catalysed by pyrroline-5-carboxylate reductase: proC (DRB89_30695). Alternatively: L-Proline + NADP+ <=> (S)-1-Pyrroline-5-carboxylate + NADPH + H+ (R01251, EC 1.5.1.2). Catalysed by pyrroline-5-carboxylate reductase: proC.
Step 4: L-Proline => (S)-1-Pyrroline-5-carboxylate. L-Proline + Quinone <=> (S)-1-Pyrroline-5-carboxylate + Hydroquinone (R01253, EC 1.5.5.2). Catalysed by proline dehydrogenase: DRB89_05480.

Proline biosynthesis, glutamate => proline (module M00015, complete in this genome):
Step 1: L-Glutamate => L-Glutamyl 5-phosphate. ATP + L-Glutamate <=> ADP + L-Glutamyl 5-phosphate (R00239, EC 2.7.2.11). Catalysed by glutamate 5-kinase: DRB89_03200.
Step 2: L-Glutamyl 5-phosphate => L-Glutamate 5-semialdehyde. L-Glutamate 5-semialdehyde + Orthophosphate + NADP+ <=> L-Glutamyl 5-phosphate + NADPH + H+ (R03313, EC 1.2.1.41). Catalysed by glutamate-5-semialdehyde dehydrogenase: DRB89_03210.
Step 3: L-Glutamate 5-semialdehyde <=> (S)-1-Pyrroline-5-carboxylate. L-Glutamate 5-semialdehyde <=> (S)-1-Pyrroline-5-carboxylate + H2O (R03314). Non-enzymatic.
Step 4: (S)-1-Pyrroline-5-carboxylate <=> L-Proline. Reaction R01251 (proC), as in step 3 of module M00972.

Polyamine biosynthesis, arginine => ornithine => putrescine (module M00134, partly present):
Step 1: L-Arginine => L-Ornithine. L-Arginine + H2O <=> L-Ornithine + Urea (R00551, EC 3.5.3.1). Catalysed by arginase: DRB89_33860. Alternatively: L-Arginine + 2 H2O <=> L-Ornithine + CO2 + 2 Ammonia (R13308, EC 3.5.3.27). Catalysed by arginine dihydrolase: DRB89_17380, DRB89_27470.
Step 2: L-Ornithine => Putrescine. Reaction R00670.

GABA biosynthesis, eukaryotes, putrescine => GABA (module M00135, partly present):
Step 1: Putrescine => N-Acetylputrescine. Reaction R01156.
Step 2: N-Acetylputrescine => N4-Acetylaminobutanal. N-Acetylputrescine + H2O + Oxygen <=> N4-Acetylaminobutanal + Ammonia + Hydrogen peroxide (R04025, EC 1.4.3.4). Catalysed by monoamine oxidase: DRB89_15335, DRB89_32015.
Step 3: N4-Acetylaminobutanal => 4-Acetamidobutanoate. N4-Acetylaminobutanal + NAD+ + H2O <=> 4-Acetamidobutanoate + NADH + H+ (R05050, EC 1.2.1.3). Catalysed by aldehyde dehydrogenase (NAD+): DRB89_20115, DRB89_21565, DRB89_25940, DRB89_35360, DRB89_39040.
Step 4: 4-Acetamidobutanoate => 4-Aminobutanoate. Reaction R01987.

Further reactions:
S-Adenosylmethioninamine + Putrescine => Spermidine. S-Adenosylmethioninamine + Putrescine <=> 5'-Methylthioadenosine + Spermidine (R01920, EC 2.5.1.16). Catalysed by spermidine synthase: DRB89_03695.
L-Arginine <=> Guanidinoacetate. L-Arginine + Glycine <=> L-Ornithine + Guanidinoacetate (R00565, EC 2.1.4.1). Catalysed by glycine amidinotransferase: DRB89_14660.
L-Glutamate 5-semialdehyde => L-Glutamate. L-Glutamate 5-semialdehyde + NADP+ + H2O <=> L-Glutamate + NADPH + H+ (R13148, EC 1.2.1.88). Catalysed by 1-pyrroline-5-carboxylate dehydrogenase: pruA (DRB89_05475).
N(omega)-Hydroxyarginine => Nitric oxide. 2 N(omega)-Hydroxyarginine + Reduced flavodoxin + 2 Oxygen <=> 2 L-Citrulline + 2 Nitric oxide + Oxidized flavodoxin + 2 H2O (R11713, EC 1.14.14.47). Catalysed by nitric-oxide synthase, bacterial: DRB89_20255.
4-Guanidinobutanamide => 4-Guanidinobutanoate. 4-Guanidinobutanamide + H2O <=> 4-Guanidinobutanoate + Ammonia (R03180, EC 3.5.1.4). Catalysed by amidase: DRB89_30485.
4-Aminobutanoate => 4-Guanidinobutanoate. L-Arginine + 4-Aminobutanoate <=> L-Ornithine + 4-Guanidinobutanoate (R01989, EC 2.1.4.1). Catalysed by glycine amidinotransferase: DRB89_14660.
L-Arginine => N(omega)-Hydroxyarginine. 2 L-Arginine + 2 Reduced flavodoxin + 2 Oxygen <=> 2 N(omega)-Hydroxyarginine + 2 Oxidized flavodoxin + 2 H2O (R11712, EC 1.14.14.47). Catalysed by nitric-oxide synthase, bacterial: DRB89_20255.
Agmatine => N-Carbamoylputrescine. Agmatine + H2O <=> N-Carbamoylputrescine + Ammonia (R01416, EC 3.5.3.12). Catalysed by agmatine deiminase: DRB89_05420, DRB89_30550, DRB89_37715, DRB89_37735.
N-Carbamoylputrescine => Putrescine. N-Carbamoylputrescine + H2O <=> Putrescine + CO2 + Ammonia (R01152, EC 3.5.1.53). Catalysed by N-carbamoylputrescine amidase: DRB89_19105.
4-Aminobutyraldehyde => 4-Aminobutanoate. 4-Aminobutyraldehyde + NADP+ + H2O <=> 4-Aminobutanoate + NADPH + H+ (R01986, EC 1.2.1.3). Catalysed by aldehyde dehydrogenase (NAD+): DRB89_20115, DRB89_21565, DRB89_25940, DRB89_35360, DRB89_39040.
4-Aminobutyraldehyde => 4-Aminobutanoate. 4-Aminobutyraldehyde + NAD+ + H2O <=> 4-Aminobutanoate + NADH + H+ (R02549, EC 1.2.1.3). Catalysed by aldehyde dehydrogenase (NAD+): DRB89_20115, DRB89_21565, DRB89_25940, DRB89_35360, DRB89_39040.
Creatinine => N-Methylhydantoin. Creatinine + H2O <=> N-Methylhydantoin + Ammonia (R02922, EC 3.5.4.21). Catalysed by cytosine/creatinine deaminase: DRB89_22745, DRB89_40915.
L-Glutamate 5-semialdehyde => L-Glutamate. L-Glutamate 5-semialdehyde + NAD+ + H2O <=> L-Glutamate + NADH + H+ (R00245, EC 1.2.1.88). Catalysed by 1-pyrroline-5-carboxylate dehydrogenase: pruA.
(S)-1-Pyrroline-5-carboxylate => L-Glutamate. (S)-1-Pyrroline-5-carboxylate + NAD+ + 2 H2O <=> L-Glutamate + NADH + H+ (R00707, EC 1.2.1.88). Catalysed by 1-pyrroline-5-carboxylate dehydrogenase: pruA.
L-1-Pyrroline-3-hydroxy-5-carboxylate => Hydroxyproline. Hydroxyproline + NAD+ <=> L-1-Pyrroline-3-hydroxy-5-carboxylate + NADH + H+ (R03291, EC 1.5.1.2). Catalysed by pyrroline-5-carboxylate reductase: proC.
L-1-Pyrroline-3-hydroxy-5-carboxylate => Hydroxyproline. Hydroxyproline + NADP+ <=> L-1-Pyrroline-3-hydroxy-5-carboxylate + NADPH + H+ (R03293, EC 1.5.1.2). Catalysed by pyrroline-5-carboxylate reductase: proC.
L-4-Hydroxyglutamate semialdehyde => L-erythro-4-Hydroxyglutamate. L-erythro-4-Hydroxyglutamate + NADH + H+ <=> L-4-Hydroxyglutamate semialdehyde + NAD+ + H2O (R05051, EC 1.2.1.88). Catalysed by 1-pyrroline-5-carboxylate dehydrogenase: pruA.
L-erythro-4-Hydroxyglutamate => (4R)-4-Hydroxy-2-oxoglutarate. L-erythro-4-Hydroxyglutamate + 2-Oxoglutarate <=> (4R)-4-Hydroxy-2-oxoglutarate + L-Glutamate (R05052, EC 2.6.1.1). Catalysed by aspartate aminotransferase: DRB89_21690.
L-1-Pyrroline-3-hydroxy-5-carboxylate => L-erythro-4-Hydroxyglutamate. L-1-Pyrroline-3-hydroxy-5-carboxylate + NAD+ + 2 H2O <=> L-erythro-4-Hydroxyglutamate + NADH + H+ (R04444, EC 1.2.1.88). Catalysed by 1-pyrroline-5-carboxylate dehydrogenase: pruA.
L-1-Pyrroline-3-hydroxy-5-carboxylate => L-erythro-4-Hydroxyglutamate. L-1-Pyrroline-3-hydroxy-5-carboxylate + NADP+ + 2 H2O <=> L-erythro-4-Hydroxyglutamate + NADPH + H+ (R04445, EC 1.2.1.88). Catalysed by 1-pyrroline-5-carboxylate dehydrogenase: pruA.
L-Proline <=> D-Proline (R01255, EC 5.1.1.4). Catalysed by proline racemase: DRB89_16845, DRB89_16850.
Peptide => L-Proline. Peptide + H2O <=> L-Proline + Peptide (R00135, EC 3.4.11.5). Catalysed by proline iminopeptidase: pip (DRB89_33455).

Other genes on the map:
speB (DRB89_02860): (GenBank) agmatinase [K25365; EC 3.5.3.7, 3.5.3.10]

Modules complete in this genome:
Proline biosynthesis, glutamate => proline (M00015)
Proline degradation, proline => glutamate (M00970)
Proline metabolism (M00972)
